One subsystem of scoGEM, a genome-scale metabolic model of Streptomyces coelicolor A3(2): 1 reaction and 1 gene.
The model file names no subsystems; reactions are grouped by the subsystem or pathway that their identifiers have in BiGG, VMH, KEGG or MetaCyc, so a group may be only a fragment of its pathway.

1. succinyl-CoA:itaconate CoA transferase, EC 2.8.3.22, 2.8.3.20
   itaconate + Succinyl-CoA => itaconyl-CoA + Succinate  (cytoplasm)
   Genes: SCO3130

Subsystem: C5-Branched dibasic acid metabolism